Staphylococcus aureus subsp. aureus NCTC 8325 SEED model (ModelSEED/ProjectNotebooks): Coenzyme A Biosynthesis
Organism: Staphylococcus aureus subsp. aureus NCTC 8325
10 reactions and 11 genes.

1. 5,10-Methylenetetrahydrofolate:3-methyl-2-oxobutanoate, EC 2.1.2.11
   H2O + 3-Methyl-2-oxobutanoate + 5-10-Methylenetetrahydrofolate <=> Tetrahydrofolate + 2-Dehydropantoate  (cytosol)
   Genes: peg.2763

2. (R)-Pantoate:NADP+ 2-oxidoreductase, EC 1.1.1.169
   NADP + Pantoate <=> NADPH + H+ + 2-Dehydropantoate  (cytosol)
   Genes: (peg.2158) or (peg.2592) or (peg.2764)

3. L-Aspartate 1-carboxy-lyase, EC 4.1.1.11
   L-Aspartate + H+ => CO2 + beta-Alanine  (cytosol)
   Genes: peg.2761

4. (R)-Pantoate:beta-alanine ligase (AMP-forming), EC 6.3.2.1
   ATP + beta-Alanine + Pantoate => PPi + AMP + PAN  (cytosol)
   Genes: peg.2762

5. ATP:pantothenate 4'-phosphotransferase, EC 2.7.1.33
   ATP + PAN <=> ADP + 4-phosphopantothenate  (cytosol)
   Genes: peg.2240

6. phosphopantothenate-cysteine ligase, EC 6.3.2.5
   CTP + L-Cysteine + 4-phosphopantothenate => PPi + CMP + (R)-4'-Phosphopantothenoyl-L-cysteine  (cytosol)
   Genes: peg.1129

7. N-[(R)-4'-Phosphopantothenoyl]-L-cysteine carboxy-lyase, EC 4.1.1.36
   H+ + (R)-4'-Phosphopantothenoyl-L-cysteine => CO2 + Phosphopantetheine  (cytosol)
   Genes: peg.1841

8. ATP:pantetheine-4'-phosphate adenylyltransferase, EC 2.7.7.3
   ATP + Phosphopantetheine <=> PPi + Dephospho-CoA  (cytosol)
   Genes: peg.1030

9. ATP:dephospho-CoA 3'-phosphotransferase, EC 2.7.1.24
   ATP + Dephospho-CoA => ADP + CoA  (cytosol)
   Genes: peg.1577

10. (R)-4'-Phosphopantothenate:L-cysteine ligase, EC 6.3.2.5
   ATP + L-Cysteine + 4-phosphopantothenate => PPi + AMP + (R)-4'-Phosphopantothenoyl-L-cysteine  (cytosol)
   Genes: peg.1129